# Cardiolipin Biosynthesis CL(i-12:0/22:0/22:0/25:0) (SMP0253318)

Organism: Homo sapiens
Category: Metabolite Pathway / Metabolic

## Description
Cardiolipin (CL) is an important component of the inner mitochondrial membrane where it constitutes about 20% of the total lipid composition. It is essential for the optimal function of numerous enzymes that are involved in mitochondrial energy metabolism (Wikipedia). Cardiolipin biosynthesis occurs mainly in the mitochondria, but there also exists an alternative synthesis route for CDP-diacylglycerol that takes place in the endoplasmic reticulum. This second route may supplement this pathway. All membrane-localized enzymes are coloured dark green in the image. First, dihydroxyacetone phosphate (or glycerone phosphate) from glycolysis is used by the cytosolic enzyme glycerol-3-phosphate dehydrogenase [NAD(+)] to synthesize sn-glycerol 3-phosphate. Second, the mitochondrial outer membrane enzyme glycerol-3-phosphate acyltransferase esterifies an acyl-group to the sn-1 position of sn-glycerol 3-phosphate to form 1-acyl-sn-glycerol 3-phosphate (lysophosphatidic acid or LPA). Third, the enzyme 1-acyl-sn-glycerol-3-phosphate acyltransferase converts LPA into phosphatidic acid (PA or 1,2-diacyl-sn-glycerol 3-phosphate) by esterifying an acyl-group to the sn-2 position of the glycerol backbone. PA is then transferred to the inner mitochondrial membrane to continue cardiolipin synthesis. Fourth, magnesium-dependent phosphatidate cytidylyltransferase catalyzes the conversion of PA into CDP-diacylglycerol. Fifth, CDP-diacylglycerol--glycerol-3-phosphate 3-phosphatidyltransferase synthesizes phosphatidylglycerophosphate (PGP). Sixth, phosphatidylglycerophosphatase and protein-tyrosine phosphatase dephosphorylates PGP to form phosphatidylglycerol (PG). Last, cardiolipin synthase catalyzes the synthesis of cardiolipin by transferring a phosphatidyl group from a second CDP-diacylglycerol to PG. It requires a divalent metal cation cofactor.

## Reactions among these elements
1. Dihydroxyacetone phosphate + NADH => Glycerol 3-phosphate + NAD; catalyst: Glycerol-3-phosphate dehydrogenase [NAD(+)], cytoplasmic (GPD1)
2. Isododecanoyl-CoA + Glycerol 3-phosphate => Coenzyme A + LysoPA(i-12:0/0:0); catalyst: Glycerol-3-phosphate acyltransferase (GPAM)

## Proteins
Glycerol-3-phosphate dehydrogenase [NAD(+)], cytoplasmic (GPD1, P21695); 1-Acyl-sn-glycerol-3-phosphate acyltransferase epsilon (AGPAT5, Q9NUQ2); Phosphatidate cytidylyltransferase 2 (CDS2, O95674); CDP-diacylglycerol--glycerol-3-phosphate 3-phosphatidyltransferase, mitochondrial (PGS1, Q32NB8); Phosphatidylglycerophosphatase and protein-tyrosine phosphatase 1 (PTPMT1, Q8WUK0); Cardiolipin synthase (CRLS1, Q9UJA2); Glycerol-3-phosphate acyltransferase

## Genes in the diagram
GPAM

## Metabolites
CDP-DG(22:0/25:0); Coenzyme A; Cytidine monophosphate; Cytidine triphosphate; Dihydroxyacetone phosphate; Docosanoyl-CoA; Glycerol 3-phosphate; Hydrogen Ion; Isododecanoyl-CoA; LysoPA(i-12:0/0:0); NAD; NADH; PG(16:0/16:0); Phosphate; Pyrophosphate; Water

## References
PMID 16678169, PMID 21173190, PMID 22409430, PMID 18238778, PMID 24549054, PMID 7772607, PMID 14702039, PMID 17974005